P. pastoris model iMT1026 v3 (edkerk/pcSecYeastSpecies): Valine, Leucine, and Isoleucine Metabolism
Organism: Komagataella phaffii GS115
50 reactions and 13 genes.

- 2-Oxoglutarate + L-Isoleucine <=> L-Glutamate + (S)-3-Methyl-2-oxopentanoate in the mitochondria. isoleucine transaminase, mitochondrial (EC 2.6.1.42), encoded by PAS_chr4_0248.
- 3 H+ + Thiamine diphosphate + (S)-3-Methyl-2-oxopentanoate => CO2 + 2-Methyl-1-hydroxybutyl-ThPP in the mitochondria. 3-methyl-2-oxobutanoate dehydrogenase (EC 1.2.4.4), no gene assigned.
- Lipoamide + 2-Methyl-1-hydroxybutyl-ThPP => 2 H+ + Thiamine diphosphate + [Dihydrolipoyllysine-residue (2-methylpropanoyl)transferase] S-(2-methylbutanoyl)dihydrolipoyllysine in the mitochondria. 3-methyl-2-oxobutanoate dehydrogenase (2-methylpropanoyl-transferring) (EC 1.2.4.4), no gene assigned.
- CoA + [Dihydrolipoyllysine-residue (2-methylpropanoyl)transferase] S-(2-methylbutanoyl)dihydrolipoyllysine => Dihydrolipoamide + (S)-2-Methylbutanoyl-CoA in the mitochondria. (S)-2-methylbutanoyl-CoA:enzyme N6-(dihydrolipoyl)lysine S-(2-methylbutanoyl)transferase (EC 2.3.1.168), no gene assigned.
- NAD+ + (S)-2-Methylbutanoyl-CoA => H+ + NADH + 2-Methylbut-2-enoyl-CoA in the mitochondria. (S)-2-methylbutanoyl-CoA:acceptor 2,3-oxidoreductase (EC 1.3.99.2), no gene assigned.
- H2O + 2-Methylbut-2-enoyl-CoA => (2S,3S)-3-Hydroxy-2-methylbutanoyl-CoA in the mitochondria. 2-Methylprop-2-enoyl-CoA (2-Methylbut-2-enoyl-CoA) (EC 4.2.1.17), no gene assigned.
- NAD+ + (2S,3S)-3-Hydroxy-2-methylbutanoyl-CoA <=> H+ + NADH + 2-Methylacetoacetyl-CoA in the mitochondria. 3-hydroxyacyl-CoA dehydrogenase (2-Methylacetoacetyl-CoA), mitochondrial (EC 1.1.1.35), no gene assigned.
- CoA + 2-Methylacetoacetyl-CoA => Acetyl-CoA + Propanoyl-CoA in the mitochondria. acetyl-CoA C-acetyltransferase, mitochondrial (EC 2.3.1.16), encoded by PAS_chr1-4_0304.
- H2O + Acetyl-CoA + 3-Methyl-2-oxobutanoate => H+ + CoA + 3-Carboxy-3-hydroxy-4-methylpentanoate in the mitochondria. 2-isopropylmalate synthase, mitochondrial (EC 4.1.3.12), encoded by PAS_chr2-1_0415.
- 2 H+ + Thiamine diphosphate + 3-Methyl-2-oxobutanoate => CO2 + 2-Methyl-1-hydroxypropyl-ThPP in the mitochondria. 3-Methyl-2-oxobutanoate:lipoamide oxidoreductase(decarboxylating and acceptor-2-methylpropanoylating) (EC 1.2.4.4), no gene assigned.
- Lipoamide + 2-Methyl-1-hydroxypropyl-ThPP => H+ + Thiamine diphosphate + [Dihydrolipoyllysine-residue (2-methylpropanoyl)transferase] S-(2-methylpropanoyl)dihydrolipoyllysine in the mitochondria. 3-Methyl-2-oxobutanoate:lipoamide oxidoreductase(decarboxylating and acceptor-2-methylpropanoylating) (EC 1.2.4.4), no gene assigned.
- CoA + [Dihydrolipoyllysine-residue (2-methylpropanoyl)transferase] S-(2-methylpropanoyl)dihydrolipoyllysine => Dihydrolipoamide + 2-Methylpropanoyl-CoA in the mitochondria. 3-Methyl-2-oxobutanoate:lipoamide oxidoreductase(decarboxylating and acceptor-2-methylpropanoylating) (EC 2.3.1.168), no gene assigned.
- NAD+ + 2-Methylpropanoyl-CoA => H+ + NADH + 2-Methylprop-2-enoyl-CoA in the mitochondria. acyl-CoA dehydrogenase (isobutyryl-CoA), mitochondrial (EC 1.3.99.2), no gene assigned.
- H2O + 2-Methylprop-2-enoyl-CoA => (S)-3-Hydroxyisobutyryl-CoA in the mitochondria. 3-hydroxyacyl-CoA dehydratase (3-hydroxyisobutyryl-CoA) (mitochondria) (EC 4.2.1.17), no gene assigned.
- H2O + (S)-3-Hydroxyisobutyryl-CoA => H+ + CoA + (S)-3-Hydroxyisobutyrate in the mitochondria. 3-hydroxyisobutyryl-CoA hydrolase, mitochondrial (EC 3.1.2.4), encoded by PAS_chr3_0937.
- NAD+ + (S)-3-Hydroxyisobutyrate <=> H+ + NADH + (S)-Methylmalonate semialdehyde in the mitochondria. 3-hydroxyisobutyrate dehydrogenase, mitochondrial (EC 1.1.1.31), no gene assigned.
- NAD+ + CoA + (S)-Methylmalonate semialdehyde => CO2 + NADH + Propanoyl-CoA in the mitochondria. (S)-Methylmalonate semialdehyde:NAD+ oxidoreductase (CoA-propanoylating) (EC 1.2.1.27), encoded by PAS_chr4_0470.
- 3 H+ + Thiamine diphosphate + 4-Methyl-2-oxopentanoate => CO2 + 3-Methyl-1-hydroxybutyl-ThPP in the mitochondria. 3-methyl-2-oxobutanoate dehydrogenase (EC 1.2.4.4), no gene assigned.
- Lipoamide + 3-Methyl-1-hydroxybutyl-ThPP => 2 H+ + Thiamine diphosphate + [Dihydrolipoyllysine-residue (2-methylpropanoyl)transferase] S-(3-methylbutanoyl)dihydrolipoyllysine in the mitochondria. 3-methyl-2-oxobutanoate dehydrogenase (EC 1.2.4.4), no gene assigned.
- CoA + [Dihydrolipoyllysine-residue (2-methylpropanoyl)transferase] S-(3-methylbutanoyl)dihydrolipoyllysine => Dihydrolipoamide + 3-Methylbutanoyl-CoA in the mitochondria. 3-methylbutanoyl-CoA:enzyme N6-(dihydrolipoyl)lysine S-(3-methylbutanoyl)transferase (EC 2.3.1.168), no gene assigned.
- NAD+ + 3-Methylbutanoyl-CoA => H+ + NADH + 3-Methylcrotonyl-CoA in the mitochondria. acyl-CoA dehydrogenase (isovaleryl-CoA), mitochondrial (EC 1.3.99.3), no gene assigned.
- ATP + Bicarbonate + 3-Methylcrotonyl-CoA => H+ + Phosphate + ADP + 3-Methylglutaconyl-CoA in the mitochondria. methylcrotonoyl-CoA carboxylase, mitochondrial (EC 6.4.1.4), no gene assigned.
- H2O + 3-Methylglutaconyl-CoA <=> Hydroxymethylglutaryl-CoA in the mitochondria. methylglutaconyl-CoA hydratase (reversible), mitochondrial (EC 4.2.1.18), no gene assigned.
- Hydroxymethylglutaryl-CoA => Acetyl-CoA + Acetoacetate in the mitochondria. hydroxymethylglutaryl-CoA lyase (EC 4.1.3.4), no gene assigned.
- 2-Oxoglutarate + L-Leucine <=> L-Glutamate + 4-Methyl-2-oxopentanoate in the mitochondria. leucine transaminase, mitochondrial (EC 2.6.1.6), encoded by PAS_chr4_0248.
- H+ + 3-Carboxy-4-methyl-2-oxopentanoate => CO2 + 4-Methyl-2-oxopentanoate in the mitochondria. 2-oxo-4-methyl-3-carboxypentanoate decarboxylation (EC 1.1.1.85), encoded by PAS_chr4_0248.
- 2-Oxoglutarate + L-Valine => L-Glutamate + 3-Methyl-2-oxobutanoate in the mitochondria. valine transaminase, mitochondiral (EC 2.6.1.42, 2.6.1.6), encoded by PAS_chr4_0248.
- (R)-2,3-Dihydroxy-3-methylpentanoate => H2O + (S)-3-Methyl-2-oxopentanoate in the cytosol. Dihydroxy-acid dehydratase (2,3-dihydroxy-3-methylpentanoate) (EC 4.2.1.9), no gene assigned. Closed in the default model.
- 2-Oxoglutarate + L-Isoleucine <=> L-Glutamate + (S)-3-Methyl-2-oxopentanoate in the cytosol. isoleucine transaminase (EC 2.6.1.42), encoded by PAS_chr4_0248.
- H+ + (S)-3-Methyl-2-oxopentanoate => CO2 + 2-Methylbutanal in the cytosol. 3-Methyl-2-oxopentanoate decarboxylase (EC 4.1.1.72), encoded by PAS_chr1-1_0360.
- 2-Oxoglutarate + L-Leucine <=> L-Glutamate + 4-Methyl-2-oxopentanoate in the cytosol. leucine transaminase (EC 2.6.1.42), encoded by PAS_chr4_0248.
- 2-Oxoglutarate + L-Valine <=> L-Glutamate + 3-Methyl-2-oxobutanoate in the cytosol. valine transaminase (EC 2.6.1.42), encoded by PAS_chr4_0248.
- Pyruvate + L-Valine <=> L-Alanine + 3-Methyl-2-oxobutanoate in the cytosol. Valine-pyruvate aminotransferase (EC 2.6.1.6), encoded by PAS_chr1-4_0579.
- H2O + Acetyl-CoA + 3-Methyl-2-oxobutanoate => H+ + CoA + 3-Carboxy-3-hydroxy-4-methylpentanoate in the cytosol. 2-isopropylmalate synthase (EC 2.3.3.13), encoded by PAS_chr2-1_0415.
- H2O + 2-Isopropylmaleate <=> 3-Carboxy-3-hydroxy-4-methylpentanoate in the cytosol. 2-isopropylmalate hydratase (EC 4.2.1.33), encoded by PAS_chr2-1_0368.
- Pyruvate + 2-(alpha-Hydroxyethyl)thiamine diphosphate => Thiamine diphosphate + (S)-2-Acetolactate in the mitochondria. 2-Acetolactate pyruvate-lyase (carboxylating) (EC 2.2.1.6), encoded by PAS_chr2-1_0864 or PAS_chr4_0228.
- H+ + NADPH + (S)-2-Acetolactate => NADP + 2,3-Dihydroxy-3-methylbutanoate in the mitochondria. acetohydroxy acid isomeroreductase, mitochondrial (EC 1.1.1.86), encoded by PAS_chr1-1_0432.
- 2,3-Dihydroxy-3-methylbutanoate => H2O + 3-Methyl-2-oxobutanoate in the mitochondria. dihydroxy-acid dehydratase (2,3-dihydroxy-3-methylbutanoate), mitochondrial (EC 4.2.1.9), encoded by PAS_chr1-4_0458.
- 2-(alpha-Hydroxyethyl)thiamine diphosphate + 2-Oxobutanoate => Thiamine diphosphate + (S)-2-Aceto-2-hydroxybutanoate in the mitochondria. (S)-2-Aceto-2-hydroxybutanoate pyruvate-lyase (carboxylating) (EC 2.2.1.6), encoded by PAS_chr2-1_0864 or PAS_chr4_0228.
- (S)-2-Aceto-2-hydroxybutanoate => (R)-3-Hydroxy-3-methyl-2-oxopentanoate in the mitochondria. (R)-2,3-Dihydroxy-3-methylpentanoate:NADP+ oxidoreductase (EC 1.1.1.86), encoded by PAS_chr1-1_0432.
- H+ + NADPH + (R)-3-Hydroxy-3-methyl-2-oxopentanoate => NADP + (R)-2,3-Dihydroxy-3-methylpentanoate in the mitochondria. (R)-2,3-Dihydroxy-3-methylpentanoate:NADP+ oxidoreductase (EC 1.1.1.86), encoded by PAS_chr1-1_0432.
- (R)-2,3-Dihydroxy-3-methylpentanoate => H2O + (S)-3-Methyl-2-oxopentanoate in the mitochondria. dihydroxy-acid dehydratase (2,3-dihydroxy-3-methylpentanoate), mitochondrial (EC 4.2.1.9), encoded by PAS_chr1-4_0458.
- H2O + Pyruvate + Acetyl-CoA => H+ + CoA + (R)-2-Methylmalate in the cytosol. D-citramalate synthase (EC 2.3.1.182), no gene assigned. Closed in the default model.
- (R)-2-Methylmalate => H2O + Citraconate in the cytosol. (R)-2-Methylmalate hydro-lyase (EC 4.2.1.35), no gene assigned.
- H2O + Citraconate => D-erythro-3-Methylmalate in the cytosol. 3-isopropylmalate/(R)-2-methylmalate dehydratase (EC 4.2.1.35), no gene assigned.
- NAD+ + D-erythro-3-Methylmalate => CO2 + NADH + 2-Oxobutanoate in the cytosol. (2R,3S)-3-methylmalate:NAD+ oxidoreductase (EC 1.1.1.85), encoded by PAS_chr3_0039.
- H+ + 2 Pyruvate => CO2 + (S)-2-Acetolactate in the mitochondria. acetolactate synthase, mitochondrial (EC 2.2.1.6), encoded by PAS_chr4_0228 and PAS_chr2-1_0864.
- NAD+ + 3-Carboxy-2-hydroxy-4-methylpentanoate => H+ + NADH + 3-Carboxy-4-methyl-2-oxopentanoate in the cytosol. 3-isopropylmalate dehydrogenase (EC 1.1.1.85), encoded by PAS_chr3_0039.
- H+ + 3-Carboxy-4-methyl-2-oxopentanoate => CO2 + 4-Methyl-2-oxopentanoate in the cytosol. 2-Oxo-4-methyl-3-carboxypentanoate decarboxylation (EC 1.1.1.85), encoded by PAS_chr4_0248.
- 3-Carboxy-2-hydroxy-4-methylpentanoate <=> H2O + 2-Isopropylmaleate in the cytosol. 3-isopropylmalate dehydratase (EC 4.2.1.33), encoded by PAS_chr2-1_0368.

Genes: PAS_chr4_0248, PAS_chr2-1_0415, PAS_chr1-4_0304, PAS_chr4_0470, PAS_chr1-4_0579, PAS_chr3_0937, PAS_chr3_0039, PAS_chr2-1_0864, PAS_chr4_0228, PAS_chr1-1_0432, PAS_chr1-4_0458, PAS_chr2-1_0368, PAS_chr1-1_0360